SRR9205688.asm1 (Gibbons-Lab/2021_microbiome_course_data): Glutamate metabolism
Organism: an organism or community that the file does not name
8 reactions and 10 genes.
The model file names no subsystems; reactions are grouped by the subsystem or pathway that their identifiers have in BiGG, VMH, KEGG or MetaCyc, so a group may be only a fragment of its pathway.

1. Glutaminase (GLUN), EC 1.4.1.13, 1.4.7.1, 3.5.1.2, 3.5.1.38, 4.3.3.6, 6.3.4.2, 6.3.5.2, 6.3.5.4, 6.3.5.5
   L-Glutamine + H2O => L-Glutamate + Ammonium  (cytosol)
   Genes: k141_23_473 or k141_26_14 or k141_37_182 or k141_37_183 or k141_44_152

2. Glutamate Decarboxylase (GLUDC), EC 4.1.1.15
   L-Glutamate + H+ => 4-Aminobutanoate + CO2  (cytosol)
   Genes: k141_44_114

3. Glutamate dehydrogenase  NAD (GLUDxi), EC 1.4.1.2, 1.4.1.3, 1.4.1.4
   L-Glutamate + H2O + NAD+ <=> 2-Oxoglutarate + H+ + NADH + Ammonium  (cytosol)
   Genes: k141_15_37

4. Glutamate dehydrogenase (NADP) (GLUDy), EC 1.4.1.13, 1.4.1.3, 1.4.1.4
   L-Glutamate + H2O + NADP+ <=> 2-Oxoglutarate + H+ + NADPH + Ammonium  (cytosol)
   Genes: k141_15_37 or k141_23_473 or k141_37_14

5. Glutamate synthase  NADH2 (GLUSx), EC 1.4.1.14
   2-Oxoglutarate + L-Glutamine + H+ + NADH => 2 L-Glutamate + NAD+  (cytosol)
   Genes: k141_23_473 or k141_37_69

6. Glutamate synthase (NADPH) (GLUSy), EC 1.4.1.13
   2-Oxoglutarate + L-Glutamine + H+ + NADPH => 2 L-Glutamate + NADP+  (cytosol)
   Genes: k141_23_473 or k141_37_69

7. Glutaminase (GLUNpp), EC 1.4.1.13, 1.4.7.1, 3.5.1.2, 3.5.1.38, 4.3.3.6, 6.3.4.2, 6.3.5.2, 6.3.5.4, 6.3.5.5
   L-Glutamine + H2O => L-Glutamate + Ammonium  (periplasm)
   Genes: k141_58_23

8. UDP N acetylglucosamine diphosphorylase (UDPACGLP), EC 2.7.7.23
   N-Acetyl-D-glucosamine 1-phosphate + H+ + UTP <=> Diphosphate + UDP-N-acetyl-D-galactosamine  (cytosol)